Generated by getModelFromHomology using iCre (pramotec/GSMN_chlamy): Starch and sucrose metabolism
Organism: an organism or community that the file does not name
15 reactions and 31 genes.

- ATP + beta-D-fructose → ADP + beta-D-Fructose 6-phosphate + H+ in the chloroplast. ATP:D-fructose 6-phosphotransferase, chloroplast (EC 2.7.1.1, 2.7.1.4), encoded by g3398.t1 or g10283.t1 or g11776.t1 or g9404.t1. Included by getModelFromHomology
- D-Glucose 1-phosphate + H+ + UTP → Diphosphate + UDP-glucose in the cytosol. UTP---glucose-1-phosphate uridylyltransferase, encoded by g10985.t1 or g12957.t1 or g17252.t1. Included by getModelFromHomology
- beta-D-Fructose 6-phosphate + UDP-glucose → H+ + sucrose-6-phosphate + UDP in the cytosol. UDP-glucose:D-fructose-6-phosphate 2-alpha-D-glucosyltransferase (EC 2.4.1.14), encoded by g3092.t1. Included by getModelFromHomology
- H2O + sucrose-6-phosphate → beta-D-fructose + alpha-D-glucose 6 phosphate in the cytosol. beta-fructofuranosidase (EC 3.2.1.26), encoded by g388.t1 or g8517.t1 or g8518.t1 or g388.t1 or g8517.t1 or g8518.t1 or g3539.t1. Included by getModelFromHomology
- ATP + beta-D-fructose → ADP + beta-D-Fructose 6-phosphate + H+ in the cytosol. ATP:D-fructose 6-phosphotransferase (EC 2.7.1.1, 2.7.1.4), encoded by g3398.t1 or g10283.t1 or g11776.t1 or g9404.t1. Included by getModelFromHomology
- alpha-D-glucose 6 phosphate + UDP-glucose → H+ + alpha,alpha'-Trehalose 6-phosphate + UDP in the cytosol. UDPglucose:D-glucose-6-phosphate 1-alpha-D-glucosyltransferase (EC 2.4.1.15), encoded by g12838.t1 or g13551.t1 or g13996.t1 or g11368.t1 or g13996.t1 or g16931.t1 or g10598.t1 or g13996.t1 or g16931.t1. Included by getModelFromHomology
- H2O + alpha,alpha'-Trehalose 6-phosphate → Phosphate + Trehalose in the cytosol. trehalose-phosphatase, encoded by g673.t1 or g12838.t1 or g13551.t1 or g13996.t1 or g10598.t1 or g13996.t1 or g16931.t1. Included by getModelFromHomology
- H2O + Trehalose → 2 alpha-D-glucose in the cytosol. alpha,alpha-trehalase (glc-A) (EC 3.2.1.20, 3.2.1.28), encoded by g576.t1. Included by getModelFromHomology
- H2O + Trehalose → 2 beta-D-glucose in the cytosol. alpha,alpha-trehalase (glc-B) (EC 3.2.1.28), encoded by g576.t1. Included by getModelFromHomology
- H2O + sucrose-6-phosphate → Phosphate + Sucrose in the cytosol. sucrose-phosphate phosphatase (EC 3.1.3.24), encoded by g16561.t1 or g849.t1 or g12749.t1 or g16561.t1 or g17933.t1 or OLD_iCre_Cre07.g348200.t1.1. Included by getModelFromHomology
- H2O + Sucrose → beta-D-fructose + alpha-D-glucose in the cytosol. sucrose alpha-glucohydrolase (EC 3.2.1.20, 3.2.1.26, 3.2.1.48), encoded by g388.t1 or g8517.t1 or g8518.t1 or g2461.t1 or g388.t1 or g8517.t1 or g8518.t1 or g3539.t1. Included by getModelFromHomology
- H2O + 2 NAD+ + UDP-glucose → 3 H+ + 2 NADH + UDP-D-glucuronate in the cytosol. UDP-glucose 6-dehydrogenase, encoded by g10076.t1 or g12834.t1 or g187.t1 or g10076.t1 or g12834.t1 or g187.t1 or g10076.t1 or g12834.t1 or g187.t1. Included by getModelFromHomology
- H+ + UDP-D-glucuronate → CO2 + UDP-D-xylose in the cytosol. UDP-glucuronate decarboxylase, encoded by g4476.t1. Included by getModelFromHomology
- UDP-D-glucuronate ⇌ UDP-D-galacturonate in the cytosol. UDP-glucuronate 4-epimerase (EC 5.1.3.6), encoded by g11320.t1. Included by getModelFromHomology
- alpha-D-glucose 6 phosphate + UDP-glucose → H+ + alpha,alpha'-Trehalose 6-phosphate + UDP in the nucleus. UDPglucose:D-glucose-6-phosphate 1-alpha-D-glucosyltransferase, nucleus (EC 2.4.1.15), encoded by g12838.t1 or g13551.t1 or g13996.t1 or g11368.t1 or g13996.t1 or g16931.t1 or g10598.t1 or g13996.t1 or g16931.t1. Included by getModelFromHomology